One subsystem of filtered-Reactions.tbl (DriesClose/Validation-PaRMMoSaHN), a genome-scale metabolic model of an organism or community that the file does not name: 5 reactions and 5 genes.

1. hydrogen-carbonate:L-glutamine amido-ligase (ADP-forming, carbamate-phosphorylating), EC 6.3.5.5, 2.7.2.9
   H2O + 2 ATP + L-Glutamine + H2CO3 → 2 H+ + 2 ADP + Phosphate + L-Glutamate + Carbamoylphosphate  (cytosol)
   Genes: (KMAKEL_05115 or KMAKEL_12710) and KMAKEL_05120
   KEGG R00575; MetaNetX MNXR96485

2. Carbamoyl-phosphate:L-aspartate carbamoyltransferase, EC 2.1.3.2
   Carbamoylphosphate + L-Aspartate ⇌ H+ + Phosphate + N-Carbamoyl-L-aspartate  (cytosol)
   Genes: KMAKEL_01635
   KEGG R01397; MetaNetX MNXR96080

3. (S)-Dihydroorotate amidohydrolase, EC 3.5.2.3
   H2O + S-Dihydroorotate ⇌ H+ + N-Carbamoyl-L-aspartate  (cytosol)
   Genes: KMAKEL_02065
   KEGG R01993; MetaNetX MNXR97428

4. rxn07456, EC 6.3.5.5, 2.7.2.9
   NH3 + 2 ATP + H2CO3 → 2 H+ + 2 ADP + Phosphate + Carbamoylphosphate  (cytosol)
   Genes: (KMAKEL_05115 or KMAKEL_12710) and KMAKEL_05120
   KEGG R07641; MetaNetX MNXR96486

5. (S)-dihydroorotate:quinone oxidoreductase, EC 1.3.98.1, 1.3.3.1
   S-Dihydroorotate + Ubiquinone-8 → Orotate + Ubiquinol-8  (cytosol)

Genes: KMAKEL_05115, KMAKEL_12710, KMAKEL_05120, KMAKEL_01635, KMAKEL_02065

Subsystem: UMP biosynthesis I